One subsystem of AGORA 1.03 Bifidobacterium bifidum PRL2010, a genome-scale metabolic model of Bifidobacterium bifidum PRL2010: 98 reactions and 7 genes.

- 10-methyl-3-oxo-undecanoyl-ACP + H+ + NADPH <-> 10-methyl-3-hydroxy-undecanoyl-ACP + NADP+ in the cytosol. 10-methyl-3-oxo-undecanoyl-ACPNADP+ oxidoreductase, encoded by 702459.6.peg.992 or 702459.6.peg.1224.
- 12-methyl-3-oxo-tridecanoyl-ACP + H+ + NADPH <-> 12-methyl-3-hydroxy-tridecanoyl-ACP + NADP+ in the cytosol. 12-methyl-3-oxo-tridecanoyl-ACPNADP+ oxidoreductase, encoded by 702459.6.peg.992 or 702459.6.peg.1224.
- 14-methyl-3-oxo-pentadecanoyl-ACP + H+ + NADPH <-> 14-methyl-3-hydroxy-pentadecanoyl-ACP + NADP+ in the cytosol. 14-methyl-3-oxo-pentadecanoyl-ACPNADP+ oxidoreductase, encoded by 702459.6.peg.992 or 702459.6.peg.1224.
- 4-methyl-3-oxo-pentanoyl-ACP + H+ + NADPH <-> 4-methyl-3-hydroxy-pentanoyl-ACP + NADP+ in the cytosol. 4-methyl-3-oxo-pentanoyl-ACPNADP+ oxidoreductase, encoded by 702459.6.peg.992 or 702459.6.peg.1224.
- 6-methyl-3-oxo-heptanoyl-ACP + H+ + NADPH <-> 6-methyl-3-hydroxy-heptanoyl-ACP + NADP+ in the cytosol. 6-methyl-3-oxo-heptanoyl-ACPNADP+ oxidoreductase, encoded by 702459.6.peg.992 or 702459.6.peg.1224.
- 8-methyl-3-oxo-nonanoyl-ACP + H+ + NADPH <-> 8-methyl-3-hydroxy-nonanoyl-ACP + NADP+ in the cytosol. 8-methyl-3-oxo-nonanoyl-ACPNADP+ oxidoreductase, encoded by 702459.6.peg.992 or 702459.6.peg.1224.
- 3-methylbutanoyl-ACP,isovaleryl-ACP + H+ + Malonyl-[acyl-carrier protein] -> 5-methyl-3-oxo-hexanoyl-ACP + acyl carrier protein + CO2 in the cytosol. 3-methylbutanoyl-ACPmalonyl-[acyl-carrier-protein] C-acyltransferase (decarboxylating), no gene assigned.
- 5-methyl-3-oxo-hexanoyl-ACP + H+ + NADPH <-> 5-methyl-3-hydroxy-hexanoyl-ACP + NADP+ in the cytosol. 5-methyl-3-oxo-hexanoyl-ACPNADP+ oxidoreductase, encoded by 702459.6.peg.992 or 702459.6.peg.1224.
- 5-methyl-3-hydroxy-hexanoyl-ACP -> 5-methyl-trans-hex-2-enoyl-ACP + H2O in the cytosol. 5-methyl-3-hydroxy-hexanoyl-ACP hydro-lyase, no gene assigned.
- 5-methyl-trans-hex-2-enoyl-ACP + H+ + NADPH -> 5-methyl-hexanoyl-ACP + NADP+ in the cytosol. 5mthex2eACP[c][e]:nad[c]P+ oxidoreductase (A-specific), no gene assigned.
- 5-methyl-hexanoyl-ACP + H+ + Malonyl-[acyl-carrier protein] -> 7-methyl-3-oxo-octanoyl-ACP + acyl carrier protein + CO2 in the cytosol. 5-methyl-hexanoyl-ACPmalonyl-[acyl-carrier-protein] C-acyltransferase (decarboxylating), no gene assigned.
- 7-methyl-3-oxo-octanoyl-ACP + H+ + NADPH <-> 7-methyl-3-hydroxy-octanoyl-ACP + NADP+ in the cytosol. 7-methyl-3-oxo-octanoyl-ACPNADP+ oxidoreductase, encoded by 702459.6.peg.992 or 702459.6.peg.1224.
- 7-methyl-3-hydroxy-octanoyl-ACP -> 7-methyl-trans-oct-2-enoyl-ACP + H2O in the cytosol. 7-methyl-3-hydroxy-octanoyl-ACP hydro-lyase, no gene assigned.
- 7-methyl-trans-oct-2-enoyl-ACP + H+ + NADPH -> 7-methyl-octanoyl-ACP + NADP+ in the cytosol. 7mtoct2eACP[c][e]:nad[c]P+ oxidoreductase (A-specific), no gene assigned.
- 7-methyl-octanoyl-ACP + H+ + Malonyl-[acyl-carrier protein] -> 9-methyl-3-oxo-decanoyl-ACP + acyl carrier protein + CO2 in the cytosol. 7-methyl-octanoyl-ACPmalonyl-[acyl-carrier-protein] C-acyltransferase (decarboxylating), no gene assigned.
- 9-methyl-3-oxo-decanoyl-ACP + H+ + NADPH <-> 9-methyl-3-hydroxy-decanoyl-ACP + NADP+ in the cytosol. 9-methyl-3-oxo-decanoyl-ACPNADP+ oxidoreductase, encoded by 702459.6.peg.992 or 702459.6.peg.1224.
- 9-methyl-3-hydroxy-decanoyl-ACP -> 9-methyl-trans-dec-2-enoyl-ACP + H2O in the cytosol. 9-methyl-3-hydroxy-decanoyl-ACP hydro-lyase, no gene assigned.
- 9-methyl-trans-dec-2-enoyl-ACP + H+ + NADH -> 9-methyl-decanoyl-ACP + NAD+ in the cytosol. 9-methyl-trans-dec-2-enoyl-ACPNAD+ oxidoreductase (A-specific), no gene assigned.
- 9-methyl-decanoyl-ACP + H+ + Malonyl-[acyl-carrier protein] -> 11-methyl-3-oxo-dodecanoyl-ACP + acyl carrier protein + CO2 in the cytosol. 9-methyl-decanoyl-ACPmalonyl-[acyl-carrier-protein] C-acyltransferase (decarboxylating), no gene assigned.
- 11-methyl-3-oxo-dodecanoyl-ACP + H+ + NADPH <-> 11-methyl-3-hydroxy-dodecanoyl-ACP + NADP+ in the cytosol. 11-methyl-3-oxo-dodecanoyl-ACPNADP+ oxidoreductase, encoded by 702459.6.peg.992 or 702459.6.peg.1224.
- 11-methyl-3-hydroxy-dodecanoyl-ACP -> 11-methyl-trans-dodec-2-enoyl-ACP + H2O in the cytosol. 11-methyl-3-hydroxy-dodecanoyl-ACP hydro-lyase, no gene assigned.
- 11-methyl-trans-dodec-2-enoyl-ACP + H+ + NADH -> 11-methyl-dodecanoyl-ACP + NAD+ in the cytosol. 11-methyl-trans-dodec-2-enoyl-ACPNAD+ oxidoreductase (A-specific), no gene assigned.
- 11-methyl-dodecanoyl-ACP + H+ + Malonyl-[acyl-carrier protein] -> 13-methyl-3-oxo-tetra-decanoyl-ACP + acyl carrier protein + CO2 in the cytosol. 11-methyl-dodecanoyl-ACPmalonyl-[acyl-carrier-protein] C-acyltransferase (decarboxylating), no gene assigned.
- 13-methyl-3-oxo-tetra-decanoyl-ACP + H+ + NADPH <-> 13-methyl-3-hydroxy-tetra-decanoyl-ACP + NADP+ in the cytosol. 13-methyl-3-oxo-tetra-decanoyl-ACPNADP+ oxidoreductase, encoded by 702459.6.peg.992 or 702459.6.peg.1224.
- 13-methyl-3-hydroxy-tetra-decanoyl-ACP -> 13-methyl-trans-tetra-dec-2-enoyl-ACP + H2O in the cytosol. 13-methyl-3-hydroxy-tetra-decanoyl-ACP hydro-lyase, no gene assigned.
- 13-methyl-trans-tetra-dec-2-enoyl-ACP + H+ + NADH -> 13-methyl-tetra-decanoyl-ACP + NAD+ in the cytosol. 13-methyl-trans-tetra-dec-2-enoyl-ACPNAD+ oxidoreductase (A-specific), no gene assigned.
- 13-methyl-tetra-decanoyl-ACP + H+ + Malonyl-[acyl-carrier protein] -> 15-methyl-3-oxo-hexa-decanoyl-ACP + acyl carrier protein + CO2 in the cytosol. 13-methyl-tetra-decanoyl-ACPmalonyl-[acyl-carrier-protein] C-acyltransferase (decarboxylating), no gene assigned.
- 15-methyl-3-oxo-hexa-decanoyl-ACP + H+ + NADPH <-> 15-methyl-3-hydroxy-hexa-decanoyl-ACP + NADP+ in the cytosol. 15-methyl-3-oxo-hexa-decanoyl-ACPNADP+ oxidoreductase, encoded by 702459.6.peg.992 or 702459.6.peg.1224.
- 15-methyl-3-hydroxy-hexa-decanoyl-ACP -> 15-methyl-trans-hexa-dec-2-enoyl-ACP + H2O in the cytosol. 15-methyl-3-hydroxy-hexa-decanoyl-ACP hydro-lyase, no gene assigned.
- 15-methyl-trans-hexa-dec-2-enoyl-ACP + H+ + NADPH -> 15-methyl-hexa-decanoyl-ACP + NADP+ in the cytosol. 15mtpalm2eACP[c][e]:nad[c]P+ oxidoreductase (A-specific), no gene assigned.
- acyl carrier protein + ATP + laurate -> AMP + Dodecanoyl-ACP (n-C12:0ACP) + Diphosphate in the cytosol. acyl-[acyl-carrier-protein] synthetase  (n-C12:0) (EC 6.2.1.), no gene assigned.
- Dodecanoyl-ACP (n-C12:0ACP) + H+ + Malonyl-[acyl-carrier protein] -> 3-Oxotetradecanoyl-[acyl-carrier protein] + acyl carrier protein + CO2 in the cytosol. 3-oxoacyl-[acyl-carrier-protein] synthase (n-C14:0) (EC 2.3.1.86), no gene assigned.
- 3-Oxotetradecanoyl-[acyl-carrier protein] + H+ + NADPH <-> (R)-3-Hydroxytetradecanoyl-[acyl-carrier protein] + NADP+ in the cytosol. 3-oxoacyl-[acyl-carrier-protein] reductase (n-C14:0) (EC 1.1.1.100, 2.3.1.-, 2.3.1.85), encoded by 702459.6.peg.992 or 702459.6.peg.1224.
- (R)-3-Hydroxytetradecanoyl-[acyl-carrier protein] -> H2O + trans-Tetradec-2-enoyl-[acyl-carrier protein] in the cytosol. 3-hydroxyacyl-[acyl-carrier-protein] dehydratase (n-C14:0) (EC 2.3.1.-, 2.3.1.85, 2.3.1.86), no gene assigned.
- H+ + NADH + trans-Tetradec-2-enoyl-[acyl-carrier protein] -> Myristoyl-ACP (n-C14:0ACP) + NAD+ in the cytosol. enoyl-[acyl-carrier-protein] reductase (NADH) (n-C14:0) (EC 2.3.1.-), no gene assigned.
- H+ + Malonyl-[acyl-carrier protein] + Myristoyl-ACP (n-C14:0ACP) -> 3-Oxohexadecanoyl-[acyl-carrier protein] + acyl carrier protein + CO2 in the cytosol. 3-oxoacyl-[acyl-carrier-protein] synthase (n-C16:0) (EC 2.3.1.86), no gene assigned.
- 3-Oxohexadecanoyl-[acyl-carrier protein] + H+ + NADPH <-> R-3-hydroxypalmitoyl-[acyl-carrier protein] + NADP+ in the cytosol. 3-oxoacyl-[acyl-carrier-protein] reductase (n-C16:0) (EC 1.1.1.100, 2.3.1.-, 2.3.1.85), encoded by 702459.6.peg.992 or 702459.6.peg.1224.
- R-3-hydroxypalmitoyl-[acyl-carrier protein] -> H2O + trans-Hexadec-2-enoyl-[acyl-carrier protein] in the cytosol. 3-hydroxyacyl-[acyl-carrier-protein] dehydratase (n-C16:0) (EC 2.3.1.-, 2.3.1.85, 2.3.1.86), no gene assigned.
- H+ + NADH + trans-Hexadec-2-enoyl-[acyl-carrier protein] -> NAD+ + Palmitoyl-ACP (n-C16:0ACP) in the cytosol. enoyl-[acyl-carrier-protein] reductase (NADH) (n-C16:0) (EC 1.3.1.9), no gene assigned.
- H+ + Malonyl-[acyl-carrier protein] + Palmitoyl-ACP (n-C16:0ACP) -> 3-Oxooctadecanoyl-[acyl-carrier protein] + acyl carrier protein + CO2 in the cytosol. 3-oxoacyl-[acyl-carrier-protein] synthase (n-C18:0) (EC 2.3.1.41), no gene assigned.
- 3-Oxooctadecanoyl-[acyl-carrier protein] + H+ + NADPH <-> (R)-3-Hydroxyoctadecanoyl-[acyl-carrier protein] + NADP+ in the cytosol. 3-oxoacyl-[acyl-carrier-protein] reductase (n-C18:0) (EC 1.1.1.100), encoded by 702459.6.peg.992 or 702459.6.peg.1224.
- (R)-3-Hydroxyoctadecanoyl-[acyl-carrier protein] -> H2O + trans-octadec-2-enoyl-[acyl-carrier protein] in the cytosol. 3-hydroxyacyl-[acyl-carrier-protein] dehydratase (n-C18:0) (EC 2.3.1.-, 4.2.1.-, 4.2.1.61), no gene assigned.
- H+ + NADH + trans-octadec-2-enoyl-[acyl-carrier protein] -> NAD+ + Octadecanoyl-ACP (n-C18:0ACP) in the cytosol. enoyl-[acyl-carrier-protein] reductase (NADH) (n-C18:0) (EC 1.3.1.9), no gene assigned.
- 2-methylbutanoyl-ACP,2-methylbutyryl-ACP + H+ + Malonyl-[acyl-carrier protein] -> 4-methyl-3-oxo-hexanoyl-ACP + acyl carrier protein + CO2 in the cytosol. 4-methyl-3-oxo-hexanoyl-ACPmalonyl-[acyl-carrier-protein] C-acyltransferase (decarboxylating), no gene assigned.
- 4-methyl-3-oxo-hexanoyl-ACP + H+ + NADPH <-> 4-methyl-3-hydroxy-hexanoyl-ACP + NADP+ in the cytosol. 4-methyl-3-oxo-hexanoyl-ACPNADP+ oxidoreductase, encoded by 702459.6.peg.992 or 702459.6.peg.1224.
- 4-methyl-3-hydroxy-hexanoyl-ACP -> 4-methyl-trans-hex-2-enoyl-ACP + H2O in the cytosol. 4-methyl-3-hydroxy-hexanoyl-ACP hydro-lyase, no gene assigned.
- 4-methyl-trans-hex-2-enoyl-ACP + H+ + NADH -> 4-methyl-hexanoyl-ACP + NAD+ in the cytosol. 4-methyl-trans-hex-2-enoyl-ACPNAD+ oxidoreductase (A-specific), no gene assigned.
- 4-methyl-hexanoyl-ACP + H+ + Malonyl-[acyl-carrier protein] -> 6-methyl-3-oxo-octanoyl-ACP + acyl carrier protein + CO2 in the cytosol. 4-methyl-hexanoyl-ACPmalonyl-[acyl-carrier-protein] C-acyltransferase (decarboxylating), no gene assigned.
- 6-methyl-3-oxo-octanoyl-ACP + H+ + NADPH <-> 6-methyl-3-hydroxy-octanoyl-ACP + NADP+ in the cytosol. 6-methyl-3-oxo-octanoyl-ACPNADP+ oxidoreductase, encoded by 702459.6.peg.992 or 702459.6.peg.1224.
- 6-methyl-3-hydroxy-octanoyl-ACP -> 6-methyl-trans-oct-2-enoyl-ACP + H2O in the cytosol. 6-methyl-3-hydroxy-octanoyl-ACP hydro-lyase, no gene assigned.
- 6-methyl-trans-oct-2-enoyl-ACP + H+ + NADH -> 6-methyl-octanoyl-ACP + NAD+ in the cytosol. 6-methyl-trans-oct-2-enoyl-ACPNAD+ oxidoreductase (A-specific), no gene assigned.
- 6-methyl-octanoyl-ACP + H+ + Malonyl-[acyl-carrier protein] -> 8-methyl-3-oxo-decanoyl-ACP + acyl carrier protein + CO2 in the cytosol. 6-methyl-octanoyl-ACPmalonyl-[acyl-carrier-protein] C-acyltransferase (decarboxylating), no gene assigned.
- 8-methyl-3-oxo-decanoyl-ACP + H+ + NADPH <-> 8-methyl-3-hydroxy-decanoyl-ACP + NADP+ in the cytosol. 8-methyl-3-oxo-decanoyl-ACPNADP+ oxidoreductase, encoded by 702459.6.peg.992 or 702459.6.peg.1224.
- 8-methyl-3-hydroxy-decanoyl-ACP -> 8-methyl-trans-dec-2-enoyl-ACP + H2O in the cytosol. 8-methyl-3-hydroxy-decanoyl-ACP hydro-lyase, no gene assigned.
- 8-methyl-trans-dec-2-enoyl-ACP + H+ + NADPH -> 8-methyl-decanoyl-ACP + NADP+ in the cytosol. 8mtdec2eACP[c][e]:nad[c]P+ oxidoreductase (A-specific), no gene assigned.
- 8-methyl-decanoyl-ACP + H+ + Malonyl-[acyl-carrier protein] -> 10-methyl-3-oxo-dodecanoyl-ACP + acyl carrier protein + CO2 in the cytosol. 8-methyl-decanoyl-ACPmalonyl-[acyl-carrier-protein] C-acyltransferase (decarboxylating), no gene assigned.
- 10-methyl-3-oxo-dodecanoyl-ACP + H+ + NADPH <-> 10-methyl-3-hydroxy-dodecanoyl-ACP + NADP+ in the cytosol. 10-methyl-3-oxo-dodecanoyl-ACPNADP+ oxidoreductase, encoded by 702459.6.peg.992 or 702459.6.peg.1224.
- 10-methyl-3-hydroxy-dodecanoyl-ACP -> 10-methyl-trans-dodec-2-enoyl-ACP + H2O in the cytosol. 10-methyl-3-hydroxy-dodecanoyl-ACP hydro-lyase, no gene assigned.
- 10-methyl-trans-dodec-2-enoyl-ACP + H+ + NADH -> 10-methyl-dodecanoyl-ACP + NAD+ in the cytosol. 10-methyl-trans-dodec-2-enoyl-ACPNAD+ oxidoreductase (A-specific), no gene assigned.
- 10-methyl-dodecanoyl-ACP + H+ + Malonyl-[acyl-carrier protein] -> 12-methyl-3-oxo-tetra-decanoyl-ACP + acyl carrier protein + CO2 in the cytosol. 10-methyl-dodecanoyl-ACPmalonyl-[acyl-carrier-protein] C-acyltransferase (decarboxylating), no gene assigned.
- 12-methyl-3-oxo-tetra-decanoyl-ACP + H+ + NADPH <-> 12-methyl-3-hydroxy-tetra-decanoyl-ACP + NADP+ in the cytosol. 12-methyl-3-oxo-tetra-decanoyl-ACPNADP+ oxidoreductase, encoded by 702459.6.peg.992 or 702459.6.peg.1224.
- 12-methyl-3-hydroxy-tetra-decanoyl-ACP -> 12-methyl-trans-tetra-dec-2-enoyl-ACP + H2O in the cytosol. 12-methyl-3-hydroxy-tetra-decanoyl-ACP hydro-lyase, no gene assigned.
- 12-methyl-trans-tetra-dec-2-enoyl-ACP + H+ + NADPH -> 12-methyl-tetra-decanoyl-ACP + NADP+ in the cytosol. 12mtmrs2eACP[c][e]:nad[c]P+ oxidoreductase (A-specific), no gene assigned.
- 12-methyl-tetra-decanoyl-ACP + H+ + Malonyl-[acyl-carrier protein] -> 14-methyl-3-oxo-hexa-decanoyl-ACP + acyl carrier protein + CO2 in the cytosol. 12-methyl-tetra-decanoyl-ACPmalonyl-[acyl-carrier-protein] C-acyltransferase (decarboxylating), no gene assigned.
- 14-methyl-3-oxo-hexa-decanoyl-ACP + H+ + NADPH <-> 14-methyl-3-hydroxy-hexa-decanoyl-ACP + NADP+ in the cytosol. 14-methyl-3-oxo-hexa-decanoyl-ACPNADP+ oxidoreductase, encoded by 702459.6.peg.992 or 702459.6.peg.1224.
- 14-methyl-3-hydroxy-hexa-decanoyl-ACP -> 14-methyl-trans-hexa-dec-2-enoyl-ACP + H2O in the cytosol. 14-methyl-3-hydroxy-hexa-decanoyl-ACP hydro-lyase, no gene assigned.
- 14-methyl-trans-hexa-dec-2-enoyl-ACP + H+ + NADH -> 14-methyl-hexa-decanoyl-ACP + NAD+ in the cytosol. 14-methyl-trans-hexa-dec-2-enoyl-ACPNAD+ oxidoreductase (A-specific), no gene assigned.
- ATP + CoA + tetradecanoate (n-C14:0) <-> AMP + Diphosphate + Tetradecanoyl-CoA (n-C14:0CoA) in the cytosol. fatty-acid--CoA ligase (tetradecanoate), encoded by 702459.6.peg.1127 or 702459.6.peg.1122 or 702459.6.peg.398 or 702459.6.peg.318 or 702459.6.peg.869.
- ATP + CoA + Hexadecanoate (n-C16:0) <-> AMP + Palmitoyl-CoA (n-C16:0CoA) + Diphosphate in the cytosol. fatty-acid--CoA ligase (hexadecanoate) (EC 6.2.1.3), encoded by 702459.6.peg.1127 or 702459.6.peg.1122 or 702459.6.peg.398 or 702459.6.peg.318 or 702459.6.peg.869.
- ATP + CoA + Hexadecenoate (n-C16:1) <-> AMP + Hexadecenoyl-CoA (n-C16:1CoA) + Diphosphate in the cytosol. Fatty-Acid- Coenzyme A Ligase (Hexadecenoate), encoded by 702459.6.peg.1127 or 702459.6.peg.1122 or 702459.6.peg.398 or 702459.6.peg.318 or 702459.6.peg.869.
- ATP + CoA + octadecanoate (n-C18:0) <-> AMP + Diphosphate + Stearoyl-CoA (n-C18:0CoA) in the cytosol. fatty-acid--CoA ligase (octadecanoate) (EC 6.2.1.3), encoded by 702459.6.peg.1127 or 702459.6.peg.1122 or 702459.6.peg.398 or 702459.6.peg.318 or 702459.6.peg.869.
- ATP + CoA + octadecenoate (n-C18:1) <-> AMP + Octadecenoyl-CoA (n-C18:1CoA) + Diphosphate in the cytosol. fatty-acid--CoA ligase (octadecenoate), encoded by 702459.6.peg.1127 or 702459.6.peg.1122 or 702459.6.peg.398 or 702459.6.peg.318 or 702459.6.peg.869.
- ATP + CoA + Fatty acid (Anteiso-C15:0) <-> fa4coa,Anteiso-C15:0 CoA Anteisopentadecanoyl-CoA + AMP + Diphosphate in the cytosol. fatty-acid--CoA ligase (ANTEISO15), encoded by 702459.6.peg.1127 or 702459.6.peg.1122 or 702459.6.peg.398 or 702459.6.peg.318 or 702459.6.peg.869.
- ATP + CoA + Fatty acid (Anteiso-C17:0) <-> fa12coa,Anteiso-C17:0 CoA Anteisoheptadecanoyl-CoA + AMP + Diphosphate in the cytosol. fatty-acid--CoA ligase (ANTEISO17), encoded by 702459.6.peg.1127 or 702459.6.peg.1122 or 702459.6.peg.398 or 702459.6.peg.318 or 702459.6.peg.869.
- ATP + CoA + Fatty acid (Iso-C14:0) <-> AMP + fa1coa,Iso-C14:0 CoA Isotetradecanoyl-CoA + Diphosphate in the cytosol. fatty-acid--CoA ligase (ISO14), encoded by 702459.6.peg.1127 or 702459.6.peg.1122 or 702459.6.peg.398 or 702459.6.peg.318 or 702459.6.peg.869.
- ATP + CoA + Fatty acid (Iso-C15:0) <-> AMP + fa3coa,Iso-C15:0 CoA Isopentadecanoyl-CoA + Diphosphate in the cytosol. fatty-acid--CoA ligase (ISO15), encoded by 702459.6.peg.1127 or 702459.6.peg.1122 or 702459.6.peg.398 or 702459.6.peg.318 or 702459.6.peg.869.
- ATP + CoA + Fatty acid (iso-C16:0) <-> AMP + fa6coa,Iso-C16:0 CoA Isohexadecanoyl-CoA + Diphosphate in the cytosol. fatty-acid--CoA ligase (ISO16), encoded by 702459.6.peg.1127 or 702459.6.peg.1122 or 702459.6.peg.398 or 702459.6.peg.318 or 702459.6.peg.869.
- ATP + CoA + Fatty acid (Iso-C17:0) <-> AMP + fa11coa, Iso-C17:0 CoA Isoheptadecanoyl-CoA + Diphosphate in the cytosol. fatty-acid--CoA ligase (ISO17), encoded by 702459.6.peg.1127 or 702459.6.peg.1122 or 702459.6.peg.398 or 702459.6.peg.318 or 702459.6.peg.869.
- Acetyl-ACP + H+ + Malonyl-[acyl-carrier protein] -> acyl carrier protein + Acetoacetyl-ACP + CO2 in the cytosol. beta-ketoacyl-ACP synthase (EC 2.3.1.-, 2.3.1.179, 2.3.1.180), no gene assigned.
- Acetoacetyl-ACP + H+ + NADPH <-> (3R)-3-Hydroxyacyl-[acyl-carrier protein] + NADP+ in the cytosol. 3-oxoacyl-[acyl-carrier-protein] reductase (n-C4:0) (EC 1.1.1.100), encoded by 702459.6.peg.992 or 702459.6.peg.1224.
- (3R)-3-Hydroxyacyl-[acyl-carrier protein] -> But-2-enoyl-[acyl-carrier protein] + H2O in the cytosol. 3-hydroxyacyl-[acyl-carrier-protein] dehydratase (n-C4:0) (EC 4.2.1.58), no gene assigned.
- But-2-enoyl-[acyl-carrier protein] + H+ + NADH -> Butyryl-ACP (n-C4:0ACP) + NAD+ in the cytosol. enoyl-[acyl-carrier-protein] reductase (NADH) (n-C4:0) (EC 2.3.1.-), no gene assigned.
- Butyryl-ACP (n-C4:0ACP) + H+ + Malonyl-[acyl-carrier protein] -> 3-Oxohexanoyl-[acyl-carrier protein] + acyl carrier protein + CO2 in the cytosol. 3-oxoacyl-[acyl-carrier-protein] synthase (n-C6:0) (EC 2.3.1.86), no gene assigned.
- 3-Oxohexanoyl-[acyl-carrier protein] + H+ + NADPH <-> (R)-3-Hydroxyhexanoyl-[acyl-carrier protein] + NADP+ in the cytosol. 3-oxoacyl-[acyl-carrier-protein] reductase (n-C6:0) (EC 1.1.1.100, 2.3.1.-, 2.3.1.85), encoded by 702459.6.peg.992 or 702459.6.peg.1224.
- (R)-3-Hydroxyhexanoyl-[acyl-carrier protein] -> H2O + trans-Hex-2-enoyl-[acyl-carrier protein] in the cytosol. 3-hydroxyacyl-[acyl-carrier-protein] dehydratase (n-C6:0) (EC 2.3.1.-, 2.3.1.85, 2.3.1.86), no gene assigned.
- H+ + NADH + trans-Hex-2-enoyl-[acyl-carrier protein] -> Hexanoyl-ACP (n-C6:0ACP) + NAD+ in the cytosol. enoyl-[acyl-carrier-protein] reductase (NADH) (n-C6:0) (EC 2.3.1.-), no gene assigned.
- H+ + Hexanoyl-ACP (n-C6:0ACP) + Malonyl-[acyl-carrier protein] -> 3-Oxooctanoyl-[acyl-carrier protein] + acyl carrier protein + CO2 in the cytosol. 3-oxoacyl-[acyl-carrier-protein] synthase (n-C8:0) (EC 2.3.1.86), no gene assigned.
- 3-Oxooctanoyl-[acyl-carrier protein] + H+ + NADPH <-> (R)-3-Hydroxyoctanoyl-[acyl-carrier protein] + NADP+ in the cytosol. 3-oxoacyl-[acyl-carrier-protein] reductase (n-C8:0) (EC 1.1.1.100, 2.3.1.-, 2.3.1.85), encoded by 702459.6.peg.992 or 702459.6.peg.1224.
- (R)-3-Hydroxyoctanoyl-[acyl-carrier protein] -> H2O + trans-Oct-2-enoyl-[acyl-carrier protein] in the cytosol. 3-hydroxyacyl-[acyl-carrier-protein] dehydratase (n-C8:0) (EC 2.3.1.-, 2.3.1.85, 2.3.1.86), no gene assigned.
- H+ + NADH + trans-Oct-2-enoyl-[acyl-carrier protein] -> NAD+ + Octanoyl-ACP (n-C8:0ACP) in the cytosol. enoyl-[acyl-carrier-protein] reductase (NADH) (n-C8:0) (EC 2.3.1.-), no gene assigned.
- H+ + Malonyl-[acyl-carrier protein] + Octanoyl-ACP (n-C8:0ACP) -> 3-Oxodecanoyl-[acyl-carrier protein] + acyl carrier protein + CO2 in the cytosol. 3-oxoacyl-[acyl-carrier-protein] synthase (n-C10:0) (EC 2.3.1.86), no gene assigned.
- 3-Oxodecanoyl-[acyl-carrier protein] + H+ + NADPH <-> (R)-3-Hydroxydecanoyl-[acyl-carrier protein] + NADP+ in the cytosol. 3-oxoacyl-[acyl-carrier-protein] reductase (n-C10:0) (EC 1.1.1.100, 2.3.1.-, 2.3.1.85), encoded by 702459.6.peg.992 or 702459.6.peg.1224.
- (R)-3-Hydroxydecanoyl-[acyl-carrier protein] -> H2O + trans-Dec-2-enoyl-[acyl-carrier protein] in the cytosol. 3-hydroxyacyl-[acyl-carrier-protein] dehydratase (n-C10:0) (EC 2.3.1.-, 2.3.1.85, 2.3.1.86), no gene assigned.
- H+ + NADH + trans-Dec-2-enoyl-[acyl-carrier protein] -> Decanoyl-ACP (n-C10:0ACP) + NAD+ in the cytosol. enoyl-[acyl-carrier-protein] reductase (NADH) (n-C10:0) (EC 2.3.1.-), no gene assigned.
- Decanoyl-ACP (n-C10:0ACP) + H+ + Malonyl-[acyl-carrier protein] -> 3-Oxododecanoyl-[acyl-carrier protein] + acyl carrier protein + CO2 in the cytosol. 3-oxoacyl-[acyl-carrier-protein] synthase (n-C12:0) (EC 2.3.1.86), no gene assigned.
- 3-Oxododecanoyl-[acyl-carrier protein] + H+ + NADPH <-> (R)-3-Hydroxydodecanoyl-[acyl-carrier protein] + NADP+ in the cytosol. 3-oxoacyl-[acyl-carrier-protein] reductase (n-C12:0) (EC 1.1.1.100, 2.3.1.-, 2.3.1.85), encoded by 702459.6.peg.992 or 702459.6.peg.1224.
- (R)-3-Hydroxydodecanoyl-[acyl-carrier protein] -> H2O + trans-Dodec-2-enoyl-[acyl-carrier protein] in the cytosol. 3-hydroxyacyl-[acyl-carrier-protein] dehydratase (n-C12:0) (EC 2.3.1.-, 2.3.1.85, 2.3.1.86), no gene assigned.
- H+ + NADH + trans-Dodec-2-enoyl-[acyl-carrier protein] -> Dodecanoyl-ACP (n-C12:0ACP) + NAD+ in the cytosol. enoyl-[acyl-carrier-protein] reductase (NADH) (n-C12:0) (EC 2.3.1.-), no gene assigned.

Subsystem: Fatty acid synthesis